One subsystem of KBase model GCF_001543285.1, a genome-scale metabolic model of Aerococcus viridans: 6 reactions and 5 genes.
The model file names no subsystems; reactions are grouped by the subsystem or pathway that their identifiers have in BiGG, VMH, KEGG or MetaCyc, so a group may be only a fragment of its pathway.

1. ATP:alpha-D-glucose-1-phosphate adenylyltransferase, EC 2.7.7.27
   ATP + Glucose-1-phosphate <=> PPi + ADPglucose  (cytosol)
   Genes: AWM76_RS05810 and glgD
   KEGG R00948

2. alpha,alpha-Trehalose-6-phosphate phosphoglucohydrolase, EC 3.2.1.122, 3.2.1.93
   H2O + Trehalose 6-phosphate <=> D-Glucose + D-glucose-6-phosphate  (cytosol)
   Genes: treC
   KEGG R06113

3. Amylomaltase (maltotetraose), EC 2.4.1.25, 2.4.1.8, 3.2.1.20
   Maltose + Maltotetraose <=> D-Glucose + Maltopentaose  (cytosol)
   Genes: malQ

4. Amylomaltase (maltopentaose), EC 2.4.1.25, 2.4.1.8, 3.2.1.20
   Maltose + Maltopentaose <=> D-Glucose + Maltohexaose  (cytosol)
   Genes: malQ

5. Amylomaltase (maltotriose), EC 2.4.1.25, 2.4.1.8, 3.2.1.20
   Maltose + Amylotriose <=> D-Glucose + Maltotetraose  (cytosol)
   Genes: malQ

6. Maltose-6'-phosphate 6-phosphoglucohydrolase, EC 3.2.1.122
   H2O + maltose-6-phosphate => D-Glucose + D-glucose-6-phosphate  (cytosol)
   Genes: AWM76_RS09830
   KEGG R06115

Genes: malQ, AWM76_RS05810, glgD, treC, AWM76_RS09830

Subsystem: Starch and sucrose metabolism